ecModel_batch_improved (Yeast-Species-GEMs, ec_yHMPu5000034710_Kluyveromyces_dobzhanskii_GEM): Purine metabolism
Organism: an organism that the file does not name
113 reactions and 49 genes.

reaction | equation | compartment | EC | gene rule | PMID
r_0142: adenosine kinase | adenosine + ATP -> ADP + AMP + H+ | cytoplasm | 2.7.1.20 | A0A0A8L6B6_9SACH | -
r_0143: adenosine monophosphate deaminase | AMP + H+ + H2O -> ammonium + IMP | cytoplasm | 3.5.4.6 | A0A0A8L3Q3_9SACH | -
r_0570_REV: inosine monophosphate cyclohydrolase (reversible) | H2O + IMP -> phosphoribosyl-formamido-carboxamide | cytoplasm | 2.1.2.3, 3.5.4.10 | A0A0A8LD31_9SACH | -
r_0570: inosine monophosphate cyclohydrolase | phosphoribosyl-formamido-carboxamide -> H2O + IMP | cytoplasm | 2.1.2.3, 3.5.4.10 | A0A0A8LD31_9SACH | -
r_0077No1: 5'-nucleotidase (IMP) (No1) | H2O + IMP + 3.3347e-07 prot_A0A0A8L5Z1 -> inosine + phosphate | cytoplasm | - | A0A0A8L5Z1_9SACH | -
r_0951No1: inosine phosphorylase (No1) | inosine + phosphate + 2.3343e-06 prot_A0A0A8L4X7 -> alpha-D-ribose 1-phosphate(2-) + hypoxanthine | cytoplasm | - | A0A0A8L4X7_9SACH | -
r_0907: phosphopentomutase | alpha-D-ribose 1-phosphate(2-) -> ribose-5-phosphate | cytoplasm | 5.4.2.2, 5.4.2.7 | A0A0A8LCM3_9SACH or A0A0A8L5H9_9SACH | -
r_0916: phosphoribosylpyrophosphate synthetase | ATP + ribose-5-phosphate -> AMP + H+ + PRPP | cytoplasm | 2.7.6.1 | (A0A0A8KZH3_9SACH and A0A0A8L7X8_9SACH) or (A0A0A8KZH3_9SACH and A0A0A8LC49_9SACH) or (A0A0A8L7X8_9SACH and A0A0A8L3R6_9SACH) | -
r_0139: adenine phosphoribosyltransferase | adenine + PRPP -> AMP + diphosphate | cytoplasm | 2.4.2.7 | A0A0A8L1J2_9SACH | -
r_0527: guanine phosphoribosyltransferase | guanine + PRPP -> diphosphate + GMP | cytoplasm | 2.4.2.8 | A0A0A8L1T6_9SACH | -
r_0528: guanylate kinase | ATP + GMP -> ADP + GDP | cytoplasm | 2.7.4.8 | A0A0A8L1G8_9SACH | -
r_0529: guanylate kinase (GMP:dATP) | dATP + GMP -> dADP + GDP | cytoplasm | 2.7.4.8 | A0A0A8L1G8_9SACH | -
r_0529_REV: guanylate kinase (GMP:dATP) (reversible) | dADP + GDP -> dATP + GMP | cytoplasm | 2.7.4.8 | A0A0A8L1G8_9SACH | -
r_0796No1: nucleoside diphosphate kinase (No1) | ATP + dADP + 1.3323e-07 prot_A0A0A8L5X7 -> ADP + dATP | cytoplasm | - | A0A0A8L5X7_9SACH | -
r_0562: hypoxanthine phosphoribosyltransferase (Hypoxanthine) | hypoxanthine + PRPP -> diphosphate + IMP | cytoplasm | 2.4.2.8 | A0A0A8L1T6_9SACH | -
r_0153No1: adenylosuccinate synthase (No1) | GTP + IMP + L-aspartate + 5.0505e-05 prot_A0A0A8L772 -> adenylo-succinate + GDP + 2 H+ + phosphate | cytoplasm | - | A0A0A8L772_9SACH | -
r_0152No1: adenylosuccinate lyase (No1) | adenylo-succinate + 0.00015964 prot_A0A0A8LCU6 -> AMP + fumarate | cytoplasm | - | A0A0A8LCU6_9SACH | -
r_0152_REVNo1: adenylosuccinate lyase (reversible) (No1) | AMP + fumarate + 0.00015964 prot_A0A0A8LCU6 -> adenylo-succinate | cytoplasm | - | A0A0A8LCU6_9SACH | -
r_0565No1: IMP dehydrogenase (No1) | H2O + IMP + NAD + 0.0092593 prot_A0A0A8L261 -> H+ + NADH + xanthosine-5-phosphate | cytoplasm | - | A0A0A8L261_9SACH | -
r_0514: GMP synthase | ATP + H2O + L-glutamine + xanthosine-5-phosphate -> AMP + diphosphate + GMP + 2 H+ + L-glutamate | cytoplasm | 6.3.5.2 | A0A0A8L2C1_9SACH | -
r_0915No1: phosphoribosylpyrophosphate amidotransferase (No1) | H2O + L-glutamine + PRPP + 0.00023148 prot_A0A0A8L1F3 -> 5-phosphoribosylamine + diphosphate + L-glutamate | cytoplasm | - | A0A0A8L1F3_9SACH | -
r_0914: phosphoribosylglycinamidine synthetase | 5-phosphoribosylamine + ATP + L-glycine -> 5-phospho-ribosyl-glycineamide + ADP + H+ + phosphate | cytoplasm | 6.3.3.1, 6.3.4.13 | A0A0A8L0E7_9SACH | -
r_0499: glycinamide ribotide transformylase | 10-formyl-THF + 5-phospho-ribosyl-glycineamide -> 5'-phosphoribosyl-N-formylglycineamide + H+ + THF | cytoplasm | 2.1.2.2 | A0A0A8L6E9_9SACH | -
r_0079: 5'-phosphoribosylformyl glycinamidine synthetase | 5'-phosphoribosyl-N-formylglycineamide + ATP + H2O + L-glutamine -> 5'-phosphoribosyl-N-formylglycineamidine + ADP + H+ + L-glutamate + phosphate | cytoplasm | 6.3.5.3 | A0A0A8L2R3_9SACH | -
r_0855: phopshoribosylaminoimidazole synthetase | 5'-phosphoribosyl-N-formylglycineamidine + ATP -> 5'-phosphoribosyl-5-aminoimidazole + ADP + 2 H+ + phosphate | cytoplasm | 6.3.3.1, 6.3.4.13 | A0A0A8L0E7_9SACH | -
r_0911No1: phosphoribosylaminoimidazole-carboxylase (No1) | 5'-phosphoribosyl-5-aminoimidazole + ATP + CO2 + H2O + 6.9444e-06 prot_A0A0A8L598 -> ADP + H+ + phosphate + phosphoribosyl-carboxy-aminoimidazole | cytoplasm | - | A0A0A8L598_9SACH | -
r_0908: phosphoribosyl amino imidazolesuccinocarbozamide synthetase | ATP + L-aspartate + phosphoribosyl-carboxy-aminoimidazole -> 5'-phosphoribosyl-4-(N-succinocarboxamide)-5-aminoimidazole + ADP + H+ + phosphate | cytoplasm | 6.3.2.6 | A0A0A8L3Z9_9SACH | -
r_0151No1: adenylosuccinate lyase (AICAR) (No1) | 5'-phosphoribosyl-4-(N-succinocarboxamide)-5-aminoimidazole + 0.00015964 prot_A0A0A8LCU6 -> AICAR + fumarate | cytoplasm | - | A0A0A8LCU6_9SACH | -
r_0912: phosphoribosylaminoimidazolecarboxamide formyltransferase | 10-formyl-THF + AICAR -> phosphoribosyl-formamido-carboxamide + THF | cytoplasm | 2.1.2.3, 3.5.4.10 | A0A0A8LD31_9SACH | -
r_0912_REV: phosphoribosylaminoimidazolecarboxamide formyltransferase (reversible) | phosphoribosyl-formamido-carboxamide + THF -> 10-formyl-THF + AICAR | cytoplasm | 2.1.2.3, 3.5.4.10 | A0A0A8LD31_9SACH | -
r_0907_REV: phosphopentomutase (reversible) | ribose-5-phosphate -> alpha-D-ribose 1-phosphate(2-) | cytoplasm | 5.4.2.2, 5.4.2.7 | A0A0A8LCM3_9SACH or A0A0A8L5H9_9SACH | -
r_0949_REVNo1: guanosine phosphorylase (reversible) (No1) | alpha-D-ribose 1-phosphate(2-) + guanine + 1.7581e-06 prot_A0A0A8L4X7 -> guanosine + phosphate | cytoplasm | - | A0A0A8L4X7_9SACH | -
r_0949No1: guanosine phosphorylase (No1) | guanosine + phosphate + 4.7081e-06 prot_A0A0A8L4X7 -> alpha-D-ribose 1-phosphate(2-) + guanine | cytoplasm | - | A0A0A8L4X7_9SACH | -
r_0951_REVNo1: inosine phosphorylase (reversible) (No1) | alpha-D-ribose 1-phosphate(2-) + hypoxanthine + 2.1872e-06 prot_A0A0A8L4X7 -> inosine + phosphate | cytoplasm | - | A0A0A8L4X7_9SACH | -
r_0526No1: guanine deaminase (No1) | guanine + H+ + H2O + 4.2801e-07 prot_A0A0A8L7C0 -> 9H-xanthine + ammonium | cytoplasm | - | A0A0A8L7C0_9SACH | -
r_0147: adenylate cyclase | ATP -> 3',5'-cyclic AMP + diphosphate | cytoplasm | 4.6.1.1 | A0A0A8L7Q9_9SACH | -
arm_r_0033: 3',5'-cyclic-nucleotide phosphodiesterase (arm) | 3',5'-cyclic AMP + H2O -> pmet_r_0033 | cytoplasm | - | A0A0A8L6D3_9SACH or A0A0A8L5V5_9SACH | -
r_0033No1: 3',5'-cyclic-nucleotide phosphodiesterase (No1) | pmet_r_0033 + 1.3228e-05 prot_A0A0A8L6D3 -> AMP + H+ | cytoplasm | - | A0A0A8L6D3_9SACH | -
r_0033No2: 3',5'-cyclic-nucleotide phosphodiesterase (No2) | pmet_r_0033 + 1.3228e-05 prot_A0A0A8L5V5 -> AMP + H+ | cytoplasm | - | A0A0A8L5V5_9SACH | -
r_0222: ATP adenylyltransferase | ADP + ATP + H+ -> P(1),P(4)-bis(5'-adenosyl) tetraphosphate + phosphate | cytoplasm | 2.7.7.5, 2.7.7.53 | A0A0A8L3J3_9SACH | -
r_0223: ATP adenylyltransferase | ADP + GTP + H+ -> P1-(5'-adenosyl),P4-(5'-guanosyl) tetraphosphate + phosphate | cytoplasm | 2.7.7.5, 2.7.7.53 | A0A0A8L3J3_9SACH | -
r_0224: ATP adenylyltransferase | GDP + GTP + H+ -> P(1),P(4)-bis(5'-guanosyl) tetraphosphate + phosphate | cytoplasm | 2.7.7.5, 2.7.7.53 | A0A0A8L3J3_9SACH | -
r_0227: ATPase, cytosolic | ATP [cytoplasm] + H2O [cytoplasm] -> ADP [cytoplasm] + H+ [extracellular] + phosphate [cytoplasm] | several | 3.6.1.5, 3.6.3.6 | A0A0A8L6Q5_9SACH | -
r_0788: nucleoside diphosphatase | ADP + H2O -> AMP + H+ + phosphate | cytoplasm | 3.6.1.5 | A0A0A8L6Q5_9SACH | -
r_0789: nucleoside diphosphatase | GDP + H2O -> GMP + H+ + phosphate | cytoplasm | 3.6.1.5 | A0A0A8L6Q5_9SACH | -
r_0790: nucleoside diphosphatase | H2O + UDP -> H+ + phosphate + UMP | cytoplasm | 3.6.1.5 | A0A0A8L6Q5_9SACH | -
r_0804: nucleoside triphosphatase | GTP + H2O -> GDP + H+ + phosphate | cytoplasm | 3.6.1.5 | A0A0A8LDE5_9SACH or A0A0A8L6Q5_9SACH or A0A0A8L9A3_9SACH or A0A0A8LCH6_9SACH | -
r_1026: sulfate adenylyltransferase (ADP) | ADP + H+ + sulphate -> 5'-adenylyl sulfate + phosphate | cytoplasm | 2.7.7.5, 2.7.7.53 | A0A0A8L3J3_9SACH | -
r_0154No1: adenylyl-sulfate kinase (No1) | 5'-adenylyl sulfate + ATP + 6.3131e-05 prot_A0A0A8LCU9 -> 3'-phospho-5'-adenylyl sulfate + ADP + H+ | cytoplasm | - | A0A0A8LCU9_9SACH | -
r_0034No1: 3',5'-cyclic-nucleotide phosphodiesterase (No1) | 3',5'-cyclic dAMP + H2O + 1.3228e-05 prot_A0A0A8L5V5 -> dAMP + H+ | cytoplasm | - | A0A0A8L5V5_9SACH | -
r_0035No1: 3',5'-cyclic-nucleotide phosphodiesterase (No1) | 3',5'-cyclic IMP + H2O + 1.3228e-05 prot_A0A0A8L5V5 -> H+ + IMP | cytoplasm | - | A0A0A8L5V5_9SACH | -
r_0036No1: 3',5'-cyclic-nucleotide phosphodiesterase (No1) | 3',5'-cyclic GMP + H2O + 1.3228e-05 prot_A0A0A8L5V5 -> GMP + H+ | cytoplasm | - | A0A0A8L5V5_9SACH | -
r_0037No1: 3',5'-cyclic-nucleotide phosphodiesterase (No1) | 3',5'-cyclic CMP + H2O + 1.3228e-05 prot_A0A0A8L5V5 -> CMP + H+ | cytoplasm | - | A0A0A8L5V5_9SACH | -
r_0138No1: adenine deaminase (No1) | adenine + H+ + H2O + 5.0505e-05 prot_A0A0A8L7U9 -> ammonium + hypoxanthine | cytoplasm | - | A0A0A8L7U9_9SACH | -
r_0140No1: adenosine deaminase (No1) | adenosine + H+ + H2O + 5.0505e-05 prot_A0A0A8L7U9 -> ammonium + inosine | cytoplasm | - | A0A0A8L7U9_9SACH | -
arm_r_0148: adenylate kinase (arm) | AMP + ATP -> pmet_r_0148 | cytoplasm | - | A0A0A8L4N3_9SACH or A0A0A8LCV0_9SACH | -
r_0148No1: adenylate kinase (No1) | pmet_r_0148 + 5.5556e-06 prot_A0A0A8L4N3 -> 2 ADP | cytoplasm | - | A0A0A8L4N3_9SACH | -
r_0148No2: adenylate kinase (No2) | pmet_r_0148 + 5.5556e-06 prot_A0A0A8LCV0 -> 2 ADP | cytoplasm | - | A0A0A8LCV0_9SACH | -
r_0328No1: deoxyadenosine deaminase (No1) | 2'-deoxyadenosine + H+ + H2O + 5.0505e-05 prot_A0A0A8L7U9 -> 2'-deoxyinosine + ammonium | cytoplasm | - | A0A0A8L7U9_9SACH | -
r_0799No1: nucleoside diphosphate kinase (No1) | ATP + dTDP + 2.0886e-05 prot_A0A0A8L5X7 -> ADP + dTTP | cytoplasm | - | A0A0A8L5X7_9SACH | -
r_0800No1: nucleoside diphosphate kinase (No1) | ATP + GDP + 1.3323e-07 prot_A0A0A8L5X7 -> ADP + GTP | cytoplasm | - | A0A0A8L5X7_9SACH | -
r_0811No1: nucleoside-diphosphate kinase (ATP:UDP) (No1) | ATP + UDP + 1.3323e-07 prot_A0A0A8L5X7 -> ADP + UTP | cytoplasm | - | A0A0A8L5X7_9SACH | -
r_0805: nucleoside triphosphatase | H2O + UTP -> H+ + phosphate + UDP | cytoplasm | 3.6.1.5 | A0A0A8L6Q5_9SACH | -
r_0943No1: purine-nucleoside phosphorylase (No1) | nicotinamide ribose + phosphate + 4.9603e-06 prot_A0A0A8L9Z9 + 4.9603e-06 prot_A0A0A8L2A1 + 4.9603e-06 prot_A0A0A8L4X7 -> alpha-D-ribose 1-phosphate(2-) + H+ + nicotinamide | cytoplasm | - | A0A0A8L2A1_9SACH and A0A0A8L9Z9_9SACH and A0A0A8L4X7_9SACH | -
r_0962No1: pyruvate kinase (No1) | ADP + H+ + phosphoenolpyruvate + 1.1973e-06 prot_A0A0A8LDP4 -> ATP + pyruvate | cytoplasm | - | A0A0A8LDP4_9SACH | -
arm_r_0974: ribonucleotide reductase (arm) | ADP + TRX1 -> pmet_r_0974 | cytoplasm | - | A0A0A8LAZ9_9SACH or A0A0A8LAZ4_9SACH or A0A0A8L4A3_9SACH | -
r_0974No1: ribonucleotide reductase (No1) | pmet_r_0974 + 0.00095785 prot_A0A0A8LAZ9 -> dADP + H2O + TRX1 disulphide | cytoplasm | - | A0A0A8LAZ9_9SACH | -
r_0974No2: ribonucleotide reductase (No2) | pmet_r_0974 + 0.00095785 prot_A0A0A8LAZ4 -> dADP + H2O + TRX1 disulphide | cytoplasm | - | A0A0A8LAZ4_9SACH | -
r_0974No3: ribonucleotide reductase (No3) | pmet_r_0974 + 0.00095785 prot_A0A0A8L4A3 -> dADP + H2O + TRX1 disulphide | cytoplasm | - | A0A0A8L4A3_9SACH | -
arm_r_0975: ribonucleotide reductase (arm) | ADP + TRX1 -> pmet_r_0975 | nucleus | - | A0A0A8LAZ9_9SACH or A0A0A8LAZ4_9SACH or A0A0A8L4A3_9SACH | -
r_0975No1: ribonucleotide reductase (No1) | 0.00095785 prot_A0A0A8LAZ9 [cytoplasm] + pmet_r_0975 [nucleus] -> dADP [nucleus] + H2O [nucleus] + TRX1 disulphide [nucleus] | several | - | A0A0A8LAZ9_9SACH | -
r_0975No2: ribonucleotide reductase (No2) | 0.00095785 prot_A0A0A8LAZ4 [cytoplasm] + pmet_r_0975 [nucleus] -> dADP [nucleus] + H2O [nucleus] + TRX1 disulphide [nucleus] | several | - | A0A0A8LAZ4_9SACH | -
r_0975No3: ribonucleotide reductase (No3) | 0.00095785 prot_A0A0A8L4A3 [cytoplasm] + pmet_r_0975 [nucleus] -> dADP [nucleus] + H2O [nucleus] + TRX1 disulphide [nucleus] | several | - | A0A0A8L4A3_9SACH | -
arm_r_0977: ribonucleotide reductase (arm) | CDP + TRX1 -> pmet_r_0977 | nucleus | - | A0A0A8LAZ9_9SACH or A0A0A8LAZ4_9SACH or A0A0A8L4A3_9SACH | -
r_0977No1: ribonucleotide reductase (No1) | 0.00095785 prot_A0A0A8LAZ9 [cytoplasm] + pmet_r_0977 [nucleus] -> dCDP [nucleus] + H2O [nucleus] + TRX1 disulphide [nucleus] | several | - | A0A0A8LAZ9_9SACH | -
r_0977No2: ribonucleotide reductase (No2) | 0.00095785 prot_A0A0A8LAZ4 [cytoplasm] + pmet_r_0977 [nucleus] -> dCDP [nucleus] + H2O [nucleus] + TRX1 disulphide [nucleus] | several | - | A0A0A8LAZ4_9SACH | -
r_0977No3: ribonucleotide reductase (No3) | 0.00095785 prot_A0A0A8L4A3 [cytoplasm] + pmet_r_0977 [nucleus] -> dCDP [nucleus] + H2O [nucleus] + TRX1 disulphide [nucleus] | several | - | A0A0A8L4A3_9SACH | -
arm_r_0978: ribonucleotide reductase (arm) | GDP + TRX1 -> pmet_r_0978 | cytoplasm | - | A0A0A8LAZ9_9SACH or A0A0A8LAZ4_9SACH or A0A0A8L4A3_9SACH | -
r_0978No1: ribonucleotide reductase (No1) | 0.00095785 prot_A0A0A8LAZ9 + pmet_r_0978 -> dGDP + H2O + TRX1 disulphide | cytoplasm | - | A0A0A8LAZ9_9SACH | -
r_0330_REV: deoxyguanylate kinase (dGMP:ATP) (reversible) | ADP + dGDP -> ATP + dGMP | cytoplasm | 2.7.4.8 | A0A0A8L1G8_9SACH | -
r_0330: deoxyguanylate kinase (dGMP:ATP) | ATP + dGMP -> ADP + dGDP | cytoplasm | 2.7.4.8 | A0A0A8L1G8_9SACH | -
r_0798No1: nucleoside diphosphate kinase (No1) | ATP + dGDP + 1.3323e-07 prot_A0A0A8L5X7 -> ADP + dGTP | cytoplasm | - | A0A0A8L5X7_9SACH | -
r_0978No2: ribonucleotide reductase (No2) | 0.00095785 prot_A0A0A8LAZ4 + pmet_r_0978 -> dGDP + H2O + TRX1 disulphide | cytoplasm | - | A0A0A8LAZ4_9SACH | -
r_0978No3: ribonucleotide reductase (No3) | 0.00095785 prot_A0A0A8L4A3 + pmet_r_0978 -> dGDP + H2O + TRX1 disulphide | cytoplasm | - | A0A0A8L4A3_9SACH | -
arm_r_0979: ribonucleotide reductase (arm) | GDP + TRX1 -> pmet_r_0979 | nucleus | - | A0A0A8LAZ9_9SACH or A0A0A8LAZ4_9SACH or A0A0A8L4A3_9SACH | -
r_0979No1: ribonucleotide reductase (No1) | 0.00095785 prot_A0A0A8LAZ9 [cytoplasm] + pmet_r_0979 [nucleus] -> dGDP [nucleus] + H2O [nucleus] + TRX1 disulphide [nucleus] | several | - | A0A0A8LAZ9_9SACH | -
r_0979No2: ribonucleotide reductase (No2) | 0.00095785 prot_A0A0A8LAZ4 [cytoplasm] + pmet_r_0979 [nucleus] -> dGDP [nucleus] + H2O [nucleus] + TRX1 disulphide [nucleus] | several | - | A0A0A8LAZ4_9SACH | -
r_0979No3: ribonucleotide reductase (No3) | 0.00095785 prot_A0A0A8L4A3 [cytoplasm] + pmet_r_0979 [nucleus] -> dGDP [nucleus] + H2O [nucleus] + TRX1 disulphide [nucleus] | several | - | A0A0A8L4A3_9SACH | -
r_1025No1: sulfate adenylyltransferase (No1) | ATP + H+ + sulphate + 0.00018643 prot_A0A0A8L6D4 -> 5'-adenylyl sulfate + diphosphate | cytoplasm | - | A0A0A8L6D4_9SACH | -
r_0189: allantoate amidinohydrolase | allantoate + H2O -> urea + ureidoglycolic acid | cytoplasm | 3.5.3.4 | A0A0A8L1Z6_9SACH | -
r_0189_REV: allantoate amidinohydrolase (reversible) | urea + ureidoglycolic acid -> allantoate + H2O | cytoplasm | 3.5.3.4 | A0A0A8L1Z6_9SACH | -
r_0190_REV: allantoinase, reaction (reversible) | allantoate + H+ -> allantoin + H2O | cytoplasm | 3.5.2.5 | A0A0A8L1E2_9SACH | -
r_0190: allantoinase, reaction | allantoin + H2O -> allantoate + H+ | cytoplasm | 3.5.2.5 | A0A0A8L1E2_9SACH | -
r_1076: ureidoglycolate hydrolase | 2 H+ + H2O + ureidoglycolic acid -> 2 ammonium + CO2 + glyoxylate | cytoplasm | 4.3.2.3 | A0A0A8LAF4_9SACH or A0A0A8L5L2_9SACH | -
r_0792: nucleoside diphosphatase | CDP + H2O -> CMP + H+ + phosphate | cytoplasm | 3.6.1.5 | A0A0A8L6Q5_9SACH | -
r_0793: nucleoside diphosphatase | H2O + IDP -> H+ + IMP + phosphate | cytoplasm | 3.6.1.5 | A0A0A8L6Q5_9SACH | -
r_0806: nucleoside triphosphatase | CTP + H2O -> CDP + H+ + phosphate | cytoplasm | 3.6.1.5 | A0A0A8L6Q5_9SACH | -
r_0795No1: nucleoside diphosphate kinase (No1) | ATP + CDP + 1.3323e-07 prot_A0A0A8L5X7 -> ADP + CTP | cytoplasm | - | A0A0A8L5X7_9SACH | -
arm_r_0976: ribonucleotide reductase (arm) | CDP + TRX1 -> pmet_r_0976 | cytoplasm | - | A0A0A8LAZ9_9SACH or A0A0A8LAZ4_9SACH or A0A0A8L4A3_9SACH | -
r_0976No1: ribonucleotide reductase (No1) | 0.00095785 prot_A0A0A8LAZ9 + pmet_r_0976 -> dCDP + H2O + TRX1 disulphide | cytoplasm | - | A0A0A8LAZ9_9SACH | -
r_0797No1: nucleoside diphosphate kinase (No1) | ATP + dCDP + 1.3323e-07 prot_A0A0A8L5X7 -> ADP + dCTP | cytoplasm | - | A0A0A8L5X7_9SACH | -
r_0976No2: ribonucleotide reductase (No2) | 0.00095785 prot_A0A0A8LAZ4 + pmet_r_0976 -> dCDP + H2O + TRX1 disulphide | cytoplasm | - | A0A0A8LAZ4_9SACH | -
r_0976No3: ribonucleotide reductase (No3) | 0.00095785 prot_A0A0A8L4A3 + pmet_r_0976 -> dCDP + H2O + TRX1 disulphide | cytoplasm | - | A0A0A8L4A3_9SACH | -
r_0807: nucleoside triphosphatase | H2O + ITP -> H+ + IDP + phosphate | cytoplasm | 3.6.1.5 | A0A0A8L6Q5_9SACH | -
r_0801No1: nucleoside diphosphate kinase (No1) | ATP + IDP + 1.3323e-07 prot_A0A0A8L5X7 -> ADP + ITP | cytoplasm | - | A0A0A8L5X7_9SACH | -
r_0888: phosphoglucomutase | D-glucose 6-phosphate -> D-glucose 1-phosphate | cytoplasm | 5.4.2.2 | A0A0A8LCM3_9SACH | -
r_0888_REV: phosphoglucomutase (reversible) | D-glucose 1-phosphate -> D-glucose 6-phosphate | cytoplasm | 5.4.2.2 | A0A0A8LCM3_9SACH | -
r_0802No1: nucleoside diphosphate kinase (No1) | ATP + dIDP + 1.3323e-07 prot_A0A0A8L5X7 -> ADP + dITP | cytoplasm | - | A0A0A8L5X7_9SACH | -
r_0802_REVNo1: nucleoside diphosphate kinase (reversible) (No1) | ADP + dITP + 2.0886e-05 prot_A0A0A8L5X7 -> ATP + dIDP | cytoplasm | - | A0A0A8L5X7_9SACH | -
r_0803No1: nucleoside diphosphate kinase (No1) | ATP + dUDP + 1.3323e-07 prot_A0A0A8L5X7 -> ADP + dUTP | cytoplasm | - | A0A0A8L5X7_9SACH | -
r_0803_REVNo1: nucleoside diphosphate kinase (reversible) (No1) | ADP + dUTP + 2.0886e-05 prot_A0A0A8L5X7 -> ATP + dUDP | cytoplasm | - | A0A0A8L5X7_9SACH | -
r_0950No1: guanosine phosphorylase (No1) | guanosine [mitochondrion] + phosphate [mitochondrion] + 4.7081e-06 prot_A0A0A8L4X7 [cytoplasm] -> alpha-D-ribose 1-phosphate(2-) [mitochondrion] + guanine [mitochondrion] | several | - | A0A0A8L4X7_9SACH | -
r_0950_REVNo1: guanosine phosphorylase (reversible) (No1) | alpha-D-ribose 1-phosphate(2-) [mitochondrion] + guanine [mitochondrion] + 1.7581e-06 prot_A0A0A8L4X7 [cytoplasm] -> guanosine [mitochondrion] + phosphate [mitochondrion] | several | - | A0A0A8L4X7_9SACH | -